Path2Models BMID000000141395: Zeatin biosynthesis
Organism: Methylobacterium extorquens (strain PA1)
1 reaction and 1 gene.
The model assigns no subsystems; reactions are grouped by the KEGG pathway of their KEGG reaction, so a group may be only a fragment of its pathway. Arrows are two-way because the pipeline did not curate directions.

1. delta2-isopentenyl-diphosphate:tRNA isopentenyltransferase (MNXR59223_i), EC 2.5.1.75, 2.5.1.8
   Dimethylallyl diphosphate + polynucleotide ⇌ diphosphate(3-) + tRNA containing 6-isopentenyladenosine  (intracellular)
   Genes: Mext_2654